Fatty acid elongation in mitochondria in Homo sapiens
Subsystem of S1SBMLmodel (Benjamin-Reyes-S/MitoCore-curation-workflow), a genome-scale metabolic model of Homo sapiens. It holds 10 reactions and 2 genes.

1. MECR16C MitoCore trans-Hexadec-2-enoyl-CoA + NADPH + H+ --> Palmitoyl-CoA + NADP+ (MECR16C_MitoCore_GPRSPLIT_1), EC 1.3.1.38
   (S)-3-Hydroxyhexadecanoyl-CoA [mitochondrion] + NADPH [mitochondrion] + H [mitochondrion] + 0.000380518 Pseudo-metabolite of protein ENSG00000116353 [sMOMENT] + 0.0153965 prot_pool pseudometabolite for unmeasured proteins [autoPACMEN] => Palmitoyl-CoA [mitochondrion] + NADP [mitochondrion]
   Genes: MECR

2. ACOT2 MitoCore Palmitoyl-CoA + H2O --> CoA + Hexadecanoic acid (ACOT2_MitoCore_GPRSPLIT_1), EC 3.1.2.2
   Palmitoyl-CoA [mitochondrion] + H2O [mitochondrion] + 1.92234e-06 Pseudo-metabolite of protein ENSG00000119673 [sMOMENT] + 0.000102303 prot_pool pseudometabolite for unmeasured proteins [autoPACMEN] => CoA [mitochondrion] + Hexadecanoic acid [mitochondrion]
   Genes: ACOT2

3. MECR14C MitoCore trans-Tetradec-2-enoyl-CoA + NADPH + H+ --> Tetradecanoyl-CoA + NADP+ (MECR14C_MitoCore_GPRSPLIT_1), EC 1.3.1.38
   trans-Tetradec-2-enoyl-CoA [mitochondrion] + NADPH [mitochondrion] + H [mitochondrion] + 0.000380518 Pseudo-metabolite of protein ENSG00000116353 [sMOMENT] + 0.0153965 prot_pool pseudometabolite for unmeasured proteins [autoPACMEN] => Tetradecanoyl-CoA [mitochondrion] + NADP [mitochondrion]
   Genes: MECR

4. r0791 trans-Hex-2-enoyl-CoA + NADPH + H+ --> Hexanoyl-CoA + NADP+ (r0791_GPRSPLIT_1), EC 1.3.1.38
   H [mitochondrion] + NADPH [mitochondrion] + trans-Hex-2-enoyl-CoA [mitochondrion] + 0.000380518 Pseudo-metabolite of protein ENSG00000116353 [sMOMENT] + 0.0153965 prot_pool pseudometabolite for unmeasured proteins [autoPACMEN] => NADP [mitochondrion] + Hexanoyl-CoA [mitochondrion]
   Genes: MECR

5. r0638 Lauroyl-CoA + NADP+ --> 2-trans-Dodecenoyl-CoA + NADPH + H+ (r0638_GPRSPLIT_1_TG_forward), EC 1.3.1.38
   NADP [mitochondrion] + Lauroyl-CoA [mitochondrion] + 0.000380518 Pseudo-metabolite of protein ENSG00000116353 [sMOMENT] + 0.0153965 prot_pool pseudometabolite for unmeasured proteins [autoPACMEN] => H [mitochondrion] + NADPH [mitochondrion] + 2-trans-Dodecenoyl-CoA [mitochondrion]
   Genes: MECR Closed in the default model.

6. r0638 Lauroyl-CoA + NADP+ --> 2-trans-Dodecenoyl-CoA + NADPH + H+ (r0638_GPRSPLIT_1_TG_reverse), EC 1.3.1.38
   H [mitochondrion] + NADPH [mitochondrion] + 2-trans-Dodecenoyl-CoA [mitochondrion] + 0.000380518 Pseudo-metabolite of protein ENSG00000116353 [sMOMENT] + 0.0153965 prot_pool pseudometabolite for unmeasured proteins [autoPACMEN] => NADP [mitochondrion] + Lauroyl-CoA [mitochondrion]
   Genes: MECR

7. r0735 Decanoyl-CoA + NADP+ --> trans-Dec-2-enoyl-CoA + NADPH + H+ (r0735_GPRSPLIT_1_TG_forward), EC 1.3.1.38
   NADP [mitochondrion] + Decanoyl-CoA [mitochondrion] + 0.000380518 Pseudo-metabolite of protein ENSG00000116353 [sMOMENT] + 0.0153965 prot_pool pseudometabolite for unmeasured proteins [autoPACMEN] => H [mitochondrion] + NADPH [mitochondrion] + trans-Dec-2-enoyl-CoA [mitochondrion]
   Genes: MECR Closed in the default model.

8. r0735 Decanoyl-CoA + NADP+ --> trans-Dec-2-enoyl-CoA + NADPH + H+ (r0735_GPRSPLIT_1_TG_reverse), EC 1.3.1.38
   H [mitochondrion] + NADPH [mitochondrion] + trans-Dec-2-enoyl-CoA [mitochondrion] + 0.000380518 Pseudo-metabolite of protein ENSG00000116353 [sMOMENT] + 0.0153965 prot_pool pseudometabolite for unmeasured proteins [autoPACMEN] => NADP [mitochondrion] + Decanoyl-CoA [mitochondrion]
   Genes: MECR

9. r0633 Octanoyl-CoA + NADP+ --> trans-Oct-2-enoyl-CoA + NADPH + H+ (r0633_GPRSPLIT_1_TG_forward), EC 1.3.1.38
   NADP [mitochondrion] + Octanoyl-CoA [mitochondrion] + 0.000380518 Pseudo-metabolite of protein ENSG00000116353 [sMOMENT] + 0.0153965 prot_pool pseudometabolite for unmeasured proteins [autoPACMEN] => H [mitochondrion] + NADPH [mitochondrion] + trans-Oct-2-enoyl-CoA [mitochondrion]
   Genes: MECR Closed in the default model.

10. r0633 Octanoyl-CoA + NADP+ --> trans-Oct-2-enoyl-CoA + NADPH + H+ (r0633_GPRSPLIT_1_TG_reverse), EC 1.3.1.38
   H [mitochondrion] + NADPH [mitochondrion] + trans-Oct-2-enoyl-CoA [mitochondrion] + 0.000380518 Pseudo-metabolite of protein ENSG00000116353 [sMOMENT] + 0.0153965 prot_pool pseudometabolite for unmeasured proteins [autoPACMEN] => NADP [mitochondrion] + Octanoyl-CoA [mitochondrion]
   Genes: MECR

Genes: ACOT2, MECR